Cardiolipin Biosynthesis CL(12:0/24:1(9Z)/12:0/24:1(11Z)) (PW008067)

Organism: Saccharomyces cerevisiae S288C
Source: YMDB

Proteins:
Probable 1-acyl-sn-glycerol-3-phosphate acyltransferase (SLC1, YDL052C, P33333); Glycerol-3-phosphate O-acyltransferase 1 (GPT1, YBL011W, P32784); Glycerol-3-phosphate O-acyltransferase 2 (GPT2, YKR067W, P36148); Lysophospholipid acyltransferase (ALE1, YOR175C, Q08548); CDP-diacylglycerol--glycerol-3-phosphate 3-phosphatidyltransferase (PGS1, YCL004W, P25578); Phosphatidate cytidylyltransferase (CDS1, YBR029C, P38221); Cardiolipin synthase (CRD1, YDL142C, Q07560); Lipase 5 (TGL5, YOR081C, Q12043); Lipase 4 (TGL4, YKR089C, P36165); Phosphatidylglycerophosphatase GEP4, mitochondrial (GEP4, YHR100C, P38812); Taz1p (N1NWI7); Cld1p (N1P9W4); Mitochondrial distribution and morphology protein 35 (MDM35, YKL053C-A, O60200); Mitochondrial distribution and morphology protein 10 (MDM10, YAL010C, P18409); Maintenance of mitochondrial morphology protein 1 (MMM1, YLL006W, P41800); Mitochondrial distribution and morphology protein 34 (MDM34, YGL219C, P53083); Phosphatidate cytidylyltransferase, mitochondrial (TAM41, YGR046W, P53230); Protein UPS1, mitochondrial (UPS1, YLR193C, Q05776); Lysophosphatidic acid:oleoyl-CoA acyltransferase 1 (LOA1, YPR139C, Q06508); Mitochondrial distribution and morphology protein 12 (MDM12, YOL009C, Q92328)

Metabolites:
Coenzyme A; Glycerol 3-phosphate; Pyrophosphate; LPA(16:0/0:0); Cytidine triphosphate; Palmityl-CoA; Dihydroxyacetone phosphate; Cytidine monophosphate; NADPH; NADP; hexadec-2-enoyl-CoA; palmitoyl-CoA; hydron; water; phosphate; PA(16:0/16:1(9Z)); CL(12:0/24:1(9Z)/12:0/24:1(11Z)); 1-MLCL(0:0/16:0/16:0/16:0); 2-MLCL(16:0/16:0/16:0/0:0); CDP-DG(12:0/24:1(11Z)); CDP-DG(12:0/24:1(9Z)); PA(12:0/24:1(9Z)); PGP(12:0/24:1(9Z)); PG(12:0/24:1(9Z)); Glycerone phosphate

Reactions of these enzymes among the pathway's metabolites:
1. PA(12:0/24:1(9Z)) + Hydrogen Ion + Cytidine triphosphate => Pyrophosphate + CDP-DG(12:0/24:1(9Z)); enzyme: Phosphatidate cytidylyltransferase (CDS1), Phosphatidate cytidylyltransferase, mitochondrial (TAM41)
2. CDP-DG(12:0/24:1(9Z)) + Glycerol 3-phosphate => PGP(12:0/24:1(9Z)) + Hydrogen Ion + Cytidine monophosphate; enzyme: CDP-diacylglycerol--glycerol-3-phosphate 3-phosphatidyltransferase (PGS1)
3. PGP(12:0/24:1(9Z)) + Water => Phosphate + PG(12:0/24:1(9Z)); enzyme: Phosphatidylglycerophosphatase GEP4, mitochondrial (GEP4)
4. PG(12:0/24:1(9Z)) + CDP-DG(12:0/24:1(11Z)) => Cytidine monophosphate + Hydrogen Ion + CL(12:0/24:1(9Z)/12:0/24:1(11Z)); enzyme: Cardiolipin synthase (CRD1)
5. CL(12:0/24:1(9Z)/12:0/24:1(11Z)) => 1-MLCL(0:0/16:0/16:0/16:0); enzyme: Cld1p (N1P9W4)
6. 2-MLCL(16:0/16:0/16:0/0:0) => CL(12:0/24:1(9Z)/12:0/24:1(11Z)); enzyme: Taz1p (N1NWI7)